One subsystem of GFM_TBhypometabat2152_SEED_model (celawson87/reverseEcology), a genome-scale metabolic model of an organism or community that the file does not name: 6 reactions and 7 genes.
The model file names no subsystems; reactions are grouped by the subsystem or pathway that their identifiers have in BiGG, VMH, KEGG or MetaCyc, so a group may be only a fragment of its pathway.

1. N-(L-Argininosuccinate) arginie-lyase, EC 4.3.2.1
   L-Argininosuccinate <-> Fumarate + L-Arginine  (cytosol_0)
   Genes: kb|g.234891.CDS.443

2. L-Aspartic acid:oxygen oxidoreductase (deaminating), EC 1.4.3.16
   L-Aspartate + H2O + O2 -> Oxaloacetate + NH3 + H2O2  (cytosol_0)
   Genes: kb|g.234891.CDS.837

3. L-Aspartate:2-oxoglutarate aminotransferase, EC 2.6.1.1
   L-Aspartate + 2-Oxoglutarate <-> Oxaloacetate + L-Glutamate  (cytosol_0)
   Genes: kb|g.234891.CDS.589

4. L-Glutamate:ammonia ligase (ADP-forming), EC 6.3.1.2
   ATP + NH3 + L-Glutamate -> H+ + Phosphate + L-Glutamine + ADP  (cytosol_0)
   Genes: kb|g.234891.CDS.344

5. L-Glutamate:NADP+ oxidoreductase (transaminating), EC 1.4.1.13
   NADP + 2 L-Glutamate <-> H+ + 2-Oxoglutarate + L-Glutamine + NADPH  (cytosol_0)
   Genes: kb|g.234891.CDS.606 and kb|g.234891.CDS.605

6. 4-Aminobutanoate:2-oxoglutarate aminotransferase, EC 2.6.1.19
   GABA + 2-Oxoglutarate <-> 4-Oxobutanoate + L-Glutamate  (cytosol_0)
   Genes: kb|g.234891.CDS.871

Subsystem: Alanine, aspartate and glutamate metabolism